One subsystem of 892_or_mb1_mdr_rdr_dp_mb2_lib_bz_fix (JorgeAEP/JorgeEspejel_MasterThesis), a genome-scale metabolic model of an organism or community that the file does not name: 255 reactions and 235 genes (part 1 of 2).
The model file names no subsystems; reactions are grouped by the subsystem or pathway that their identifiers have in BiGG, VMH, KEGG or MetaCyc, so a group may be only a fragment of its pathway.

- 1,2-Diacyl-sn-glycerol (didodecanoyl, n-C12:0) [periplasm] => 1,2-Diacyl-sn-glycerol (didodecanoyl, n-C12:0) [cytosol]. 1,2 diacylglycerol transport via flipping (periplasm to cytoplasm, n-C12:0), no gene assigned.
- 1,2-Diacyl-sn-glycerol (ditetradecanoyl, n-C14:0) [periplasm] => 1,2-Diacyl-sn-glycerol (ditetradecanoyl, n-C14:0) [cytosol]. 1,2 diacylglycerol transport via flipping (periplasm to cytoplasm, n-C14:0), no gene assigned.
- 1,2-Diacyl-sn-glycerol (ditetradec-7-enoyl, n-C14:1) [periplasm] => 1,2-Diacyl-sn-glycerol (ditetradec-7-enoyl, n-C14:1) [cytosol]. 1,2 diacylglycerol transport via flipping (periplasm to cytoplasm, n-C14:1), no gene assigned.
- 1,2-Diacyl-sn-glycerol (dihexadec-9-enoyl, n-C16:1) [periplasm] => 1,2-Diacyl-sn-glycerol (dihexadec-9-enoyl, n-C16:1) [cytosol]. 1,2 diacylglycerol transport via flipping (periplasm to cytoplasm, n-C16:1), no gene assigned.
- 1,2-Diacyl-sn-glycerol (dioctadecanoyl, n-C18:0) [periplasm] => 1,2-Diacyl-sn-glycerol (dioctadecanoyl, n-C18:0) [cytosol]. 1,2 diacylglycerol transport via flipping (periplasm to cytoplasm, n-C18:0), no gene assigned.
- (R)-Propane-1,2-diol [periplasm] <=> (R)-Propane-1,2-diol [cytosol]. (R)-Propane-1,2-diol facilitated transport (periplasm), no gene assigned.
- 2,5-diketo-D-gluconate [periplasm] + H+ [periplasm] => 2,5-diketo-D-gluconate [cytosol] + H+ [cytosol]. 2 5 diketo D gluconate transport via proton symport  reversible  periplasm, no gene assigned.
- 2-Acyl-sn-glycero-3-phosphoethanolamine (n-C12:0) [periplasm] => 2-Acyl-sn-glycero-3-phosphoethanolamine (n-C12:0) [cytosol]. 2-Acyl-sn-glycero-3-phosphoethanolamine (n-C12:0) transporter via facilitated diffusion (periplasm), no gene assigned.
- 2-Acyl-sn-glycero-3-phosphoethanolamine (n-C14:0) [periplasm] => 2-Acyl-sn-glycero-3-phosphoethanolamine (n-C14:0) [cytosol]. 2-Acyl-sn-glycero-3-phosphoethanolamine (n-C14:0) transporter via facilitated diffusion (periplasm), no gene assigned.
- 2-Acyl-sn-glycero-3-phosphoethanolamine (n-C14:1) [periplasm] => 2-Acyl-sn-glycero-3-phosphoethanolamine (n-C14:1) [cytosol]. 2-Acyl-sn-glycero-3-phosphoethanolamine (n-C14:1) transporter via facilitated diffusion (periplasm), no gene assigned.
- 2-Acyl-sn-glycero-3-phosphoethanolamine (n-C16:1) [periplasm] => 2-Acyl-sn-glycero-3-phosphoethanolamine (n-C16:1) [cytosol]. 2-Acyl-sn-glycero-3-phosphoethanolamine (n-C16:1) transporter via facilitated diffusion (periplasm), no gene assigned.
- 2-Acyl-sn-glycero-3-phosphoethanolamine (n-C18:0) [periplasm] => 2-Acyl-sn-glycero-3-phosphoethanolamine (n-C18:0) [cytosol]. 2-Acyl-sn-glycero-3-phosphoethanolamine (n-C18:0) transporter via facilitated diffusion (periplasm), no gene assigned.
- 2-Acyl-sn-glycero-3-phosphoethanolamine (n-C18:1) [periplasm] => 2-Acyl-sn-glycero-3-phosphoethanolamine (n-C18:1) [cytosol]. 2-Acyl-sn-glycero-3-phosphoethanolamine (n-C18:1) transporter via facilitated diffusion (periplasm), no gene assigned.
- 2-Acyl-sn-glycero-3-phosphoglycerol (n-C12:0) [periplasm] => 2-Acyl-sn-glycero-3-phosphoglycerol (n-C12:0) [cytosol]. 2-Acyl-sn-glycero-3-phosphoglycerol (n-C12:0) transporter via facilitated diffusion (periplasm), no gene assigned.
- 2-Acyl-sn-glycero-3-phosphoglycerol (n-C14:0) [periplasm] => 2-Acyl-sn-glycero-3-phosphoglycerol (n-C14:0) [cytosol]. 2-Acyl-sn-glycero-3-phosphoglycerol (n-C14:0) transporter via facilitated diffusion (periplasm), no gene assigned.
- 2-Acyl-sn-glycero-3-phosphoglycerol (n-C14:1) [periplasm] => 2-Acyl-sn-glycero-3-phosphoglycerol (n-C14:1) [cytosol]. 2-Acyl-sn-glycero-3-phosphoglycerol (n-C14:1) transporter via facilitated diffusion (periplasm), no gene assigned.
- 2-Acyl-sn-glycero-3-phosphoglycerol (n-C16:0) [periplasm] => 2-Acyl-sn-glycero-3-phosphoglycerol (n-C16:0) [cytosol]. 2-Acyl-sn-glycero-3-phosphoglycerol (n-C16:0) transporter via facilitated diffusion (periplasm), no gene assigned.
- 2-Acyl-sn-glycero-3-phosphoglycerol (n-C16:1) [periplasm] => 2-Acyl-sn-glycero-3-phosphoglycerol (n-C16:1) [cytosol]. 2-Acyl-sn-glycero-3-phosphoglycerol (n-C16:1) transporter via facilitated diffusion (periplasm), no gene assigned.
- 2-Acyl-sn-glycero-3-phosphoglycerol (n-C18:0) [periplasm] => 2-Acyl-sn-glycero-3-phosphoglycerol (n-C18:0) [cytosol]. 2-Acyl-sn-glycero-3-phosphoglycerol (n-C18:0) transporter via facilitated diffusion (periplasm), no gene assigned.
- 2-Acyl-sn-glycero-3-phosphoglycerol (n-C18:1) [periplasm] => 2-Acyl-sn-glycero-3-phosphoglycerol (n-C18:1) [cytosol]. 2-Acyl-sn-glycero-3-phosphoglycerol (n-C18:1) transporter via facilitated diffusion (periplasm), no gene assigned.
- 2-Dehydro-D-gluconate [periplasm] + H+ [periplasm] => 2-Dehydro-D-gluconate [cytosol] + H+ [cytosol]. 2 ketogluconate transporter, no gene assigned.
- 3-Oxoadipate [periplasm] + H+ [periplasm] => 3-Oxoadipate [cytosol] + H+ [cytosol]. 3OXOADPt LPAREN pp RPAREN, encoded by OIDAAP_04001.
- 4-Hydroxybenzoate [cytosol] + H+ [periplasm] => 4-Hydroxybenzoate [periplasm] + H+ [cytosol]. 4-hydroxybenzoate transport out via antiporter, encoded by OIDAAP_01194.
- 4 Hydroxyphenylacetic acid C8H8O3 [periplasm] + H+ [periplasm] => 4 Hydroxyphenylacetic acid C8H8O3 [cytosol] + H+ [cytosol]. 4 hydroxyphenylacetate transport in via proton symport periplasm, no gene assigned.
- 4 Oxopentanoate [periplasm] + Sodium [periplasm] => 4 Oxopentanoate [cytosol] + Sodium [cytosol]. 4 Oxopentanoate transport via Na symport, no gene assigned.
- 6-Hydroxynicotinate [periplasm] + H+ [periplasm] => 6-Hydroxynicotinate [cytosol] + H+ [cytosol]. 6 Hydroxy Nicotinic acid transport via proton symport  periplasm, encoded by OIDAAP_01058.
- N-Acetyl-D-glucosamine [periplasm] + Phosphoenolpyruvate [cytosol] => N-Acetyl-D-glucosamine 6-phosphate [cytosol] + Pyruvate [cytosol]. N-Acetyl-D-glucosamine transport via PEP:Pyr PTS  (periplasm), encoded by OIDAAP_02598.
- Cis-Aconitate [periplasm] + Sodium [periplasm] => Cis-Aconitate [cytosol] + Sodium [cytosol]. Citrate transport via sodium symport  periplasm, encoded by OIDAAP_00420 and OIDAAP_06220.
- Cis-Aconitate [periplasm] => Cis-Aconitate [cytosol]. Cisaconitate transport periplasm, encoded by OIDAAP_03546 and OIDAAP_03853 and OIDAAP_06220.
- Acetate [periplasm] + Sodium [periplasm] => Acetate [cytosol] + Sodium [cytosol]. Na+/Acetate symport (periplasm), no gene assigned.
- 2-Aminoethylphosphonate [periplasm] + ATP [cytosol] + H2O [cytosol] => 2-Aminoethylphosphonate [cytosol] + ADP [cytosol] + H+ [cytosol] + Phosphate [cytosol]. AEP transport via ABC system periplasm, encoded by (OIDAAP_02623 and OIDAAP_05846) or (OIDAAP_00336 and OIDAAP_03836 and OIDAAP_04525) or (OIDAAP_03300 and OIDAAP_03301 and OIDAAP_03302).
- (2R,4S)-2-methyl-2,3,3,4-tetrahydroxytetrahydrofuran [cytosol] => (2R,4S)-2-methyl-2,3,3,4-tetrahydroxytetrahydrofuran [periplasm]. Quorum signal AI-2 exporter, encoded by OIDAAP_03232.
- 2-Oxoglutarate [periplasm] + H+ [periplasm] => 2-Oxoglutarate [cytosol] + H+ [cytosol]. 2-oxoglutarate reversible transport via symport (periplasm), encoded by OIDAAP_01987 or OIDAAP_04001.
- D-Alanyl-D-alanine [periplasm] + ATP [cytosol] + H2O [cytosol] => ADP [cytosol] + D-Alanyl-D-alanine [cytosol] + H+ [cytosol] + Phosphate [cytosol]. D-alanyl-D-alanine (DalaDala) transport via ABC system (periplasm), encoded by (OIDAAP_02524 and OIDAAP_02526 and OIDAAP_04634 and OIDAAP_05171) or (OIDAAP_02524 and OIDAAP_02526 and OIDAAP_05171 and OIDAAP_05220) or (OIDAAP_00109 and OIDAAP_04297 and OIDAAP_04301 and OIDAAP_04302 and OIDAAP_04303) or (OIDAAP_00169 and OIDAAP_02524 and OIDAAP_03880 and OIDAAP_04634 and OIDAAP_05220) or (OIDAAP_00366 and OIDAAP_04297 and OIDAAP_04300 and OIDAAP_04301 and OIDAAP_04302) or (OIDAAP_01430 and OIDAAP_04297 and OIDAAP_04300 and OIDAAP_04301 and OIDAAP_04302) or (OIDAAP_02209 and OIDAAP_04300 and OIDAAP_04301 and OIDAAP_04302 and OIDAAP_04303) or (OIDAAP_02809 and OIDAAP_04300 and OIDAAP_04301 and OIDAAP_04302 and OIDAAP_04303) or (OIDAAP_04236 and OIDAAP_04300 and OIDAAP_04301 and OIDAAP_04302 and OIDAAP_04303) or (OIDAAP_04297 and OIDAAP_04300 and OIDAAP_04301 and OIDAAP_04302 and OIDAAP_04303).
- L-Alanine [periplasm] + ATP [cytosol] + H2O [cytosol] => ADP [cytosol] + L-Alanine [cytosol] + H+ [cytosol] + Phosphate [cytosol]. L-alanine transport via ABC system (periplasm), encoded by (OIDAAP_03820 and OIDAAP_04477 and OIDAAP_05497 and OIDAAP_05498) or (OIDAAP_01849 and OIDAAP_03730 and OIDAAP_03731 and OIDAAP_03732 and OIDAAP_03733) or (OIDAAP_03820 and OIDAAP_04477 and OIDAAP_05497 and OIDAAP_05498 and OIDAAP_05499) or (OIDAAP_04477 and OIDAAP_05182 and OIDAAP_05497 and OIDAAP_05498 and OIDAAP_05499) or (OIDAAP_04477 and OIDAAP_05496 and OIDAAP_05497 and OIDAAP_05498 and OIDAAP_05499).
- Ampicillin [periplasm] => Ampicillin [cytosol]. Ampicilin transport  periplasm, no gene assigned.
- L-Arginine [periplasm] + ATP [cytosol] + H2O [cytosol] => ADP [cytosol] + L-Arginine [cytosol] + H+ [cytosol] + Phosphate [cytosol]. L-arginine transport via ABC system (periplasm) (EC 3.6.3.21), encoded by OIDAAP_01594 or OIDAAP_01595 or (OIDAAP_01594 and OIDAAP_01595) or (OIDAAP_01595 and OIDAAP_01625) or (OIDAAP_01625 and OIDAAP_01626) or (OIDAAP_01726 and OIDAAP_04224) or (OIDAAP_04552 and OIDAAP_05579) or (OIDAAP_04552 and OIDAAP_05950) or (OIDAAP_01594 and OIDAAP_01595 and OIDAAP_04205) or (OIDAAP_01633 and OIDAAP_06299 and OIDAAP_06302 and OIDAAP_06304).
- Arsenite [cytosol] + Sodium [periplasm] => Arsenite [periplasm] + Sodium [cytosol]. Arsenite transporter via sodium antiport (periplasm), encoded by OIDAAP_01122.
- L-Aspartate [periplasm] + ATP [cytosol] + H2O [cytosol] => ADP [cytosol] + L-Aspartate [cytosol] + H+ [cytosol] + Phosphate [cytosol]. L-aspartate transport via ABC system (periplasm) (EC 3.6.3.21), encoded by OIDAAP_02833 or OIDAAP_04224 or (OIDAAP_01632 and OIDAAP_04224) or (OIDAAP_01268 and OIDAAP_01270 and OIDAAP_05611) or (OIDAAP_01632 and OIDAAP_02845 and OIDAAP_04224) or (OIDAAP_01633 and OIDAAP_06299 and OIDAAP_06302 and OIDAAP_06304).
- L-Aspartate [periplasm] + Succinate [cytosol] <=> L-Aspartate [cytosol] + Succinate [periplasm]. Succinate:aspartate antiporter (periplasm), no gene assigned.
- Succinate [periplasm] <=> Succinate [cytosol]. Succinate transport via diffusion in (periplasm), no gene assigned.
- ATP [cytosol] + H2O [cytosol] + Bicarbonate [periplasm] => ADP [cytosol] + H+ [cytosol] + Bicarbonate [cytosol] + Phosphate [cytosol]. Bicarbonate transport via ABC system (periplasm), encoded by OIDAAP_00814 and OIDAAP_02093.
- ATP [cytosol] + Butanesulfonate [periplasm] + H2O [cytosol] => ADP [cytosol] + Butanesulfonate [cytosol] + H+ [cytosol] + Phosphate [cytosol]. Butanesulfonate transport via ABC system (periplasm), encoded by OIDAAP_02559 or OIDAAP_03996 or OIDAAP_06052 or (OIDAAP_00516 and OIDAAP_03997) or (OIDAAP_01509 and OIDAAP_06052) or (OIDAAP_00516 and OIDAAP_03150 and OIDAAP_03997) or (OIDAAP_01509 and OIDAAP_01510 and OIDAAP_02735) or (OIDAAP_01509 and OIDAAP_01510 and OIDAAP_06052).
- ATP [cytosol] + Calcium [periplasm] + H2O [cytosol] => ADP [cytosol] + Calcium [cytosol] + H+ [cytosol] + Phosphate [cytosol]. Calcium transport via ABC system (periplasm) (EC 3.6.3.8), no gene assigned.
- Catechol [periplasm] <=> Catechol [cytosol]. Catechol transport via diffusion   periplasm, no gene assigned.
- Cadmium [cytosol] + H+ [periplasm] + Potassium [periplasm] => Cadmium [periplasm] + H+ [cytosol] + Potassium [cytosol]. Cadmium (Cd+2) transport out via proton antiport (periplasm), encoded by (OIDAAP_00706 and OIDAAP_03501) or (OIDAAP_01271 and OIDAAP_03790).
- ATP [cytosol] + Cys Gly [periplasm] + H2O [cytosol] => ADP [cytosol] + Cys Gly [cytosol] + H+ [cytosol] + Phosphate [cytosol]. L-Cysteinylglycine (Cys-Gly) transport via ABC system (periplasm), encoded by (OIDAAP_00109 and OIDAAP_04297 and OIDAAP_04301 and OIDAAP_04302 and OIDAAP_04303) or (OIDAAP_00366 and OIDAAP_04297 and OIDAAP_04300 and OIDAAP_04301 and OIDAAP_04302) or (OIDAAP_01430 and OIDAAP_04297 and OIDAAP_04300 and OIDAAP_04301 and OIDAAP_04302) or (OIDAAP_02209 and OIDAAP_04300 and OIDAAP_04301 and OIDAAP_04302 and OIDAAP_04303) or (OIDAAP_02809 and OIDAAP_04300 and OIDAAP_04301 and OIDAAP_04302 and OIDAAP_04303) or (OIDAAP_04236 and OIDAAP_04300 and OIDAAP_04301 and OIDAAP_04302 and OIDAAP_04303) or (OIDAAP_04297 and OIDAAP_04300 and OIDAAP_04301 and OIDAAP_04302 and OIDAAP_04303).
- N,N'-diacetylchitobiose [periplasm] + Phosphoenolpyruvate [cytosol] => Diacetylchitobiose-6-phosphate [cytosol] + Pyruvate [cytosol]. Chitobiose transport via PEP:Pyr PTS (periplasm), encoded by OIDAAP_02598.
- Trans-Cinnamate [cytosol] <=> Trans-Cinnamate [periplasm]. Cinnamic acid transport  diffusion  periplasm, no gene assigned.
- Citrate [periplasm] + Sodium [periplasm] => Citrate [cytosol] + Sodium [cytosol]. Citrate transport via sodium symport  periplasm, encoded by OIDAAP_00420 and OIDAAP_06220.
- Citrate [periplasm] => Citrate [cytosol]. Citrate transport periplasm, encoded by OIDAAP_03546 and OIDAAP_03853 and OIDAAP_06220.
- Chloramphenicol [periplasm] => Chloramphenicol [cytosol]. Chloramphenicol transport via diffusion  periplasm to cytosol, no gene assigned.
- CO2 [periplasm] <=> CO2 [cytosol]. CO2 transporter via diffusion (periplasm), spontaneous (no gene).
- Co2+ [cytosol] + H+ [periplasm] + Potassium [periplasm] => Co2+ [periplasm] + H+ [cytosol] + Potassium [cytosol]. Cobalt transport out via proton antiporter (periplasm), encoded by (OIDAAP_00706 and OIDAAP_03501) or (OIDAAP_01271 and OIDAAP_03790).
- Creatine cytosol [periplasm] + H+ [periplasm] => Creatine cytosol [cytosol] + H+ [cytosol]. Creatine transport via proton symport  reversible  periplasm, encoded by OIDAAP_04001.
- ATP [cytosol] + L-Carnitine [periplasm] + H2O [cytosol] => ADP [cytosol] + L-Carnitine [cytosol] + H+ [cytosol] + Phosphate [cytosol]. L-carnitine transport via ABC system (periplasm), encoded by (OIDAAP_00411 and OIDAAP_00412 and OIDAAP_00414) or (OIDAAP_00412 and OIDAAP_00413 and OIDAAP_00414) or (OIDAAP_03419 and OIDAAP_03420 and OIDAAP_03421).
- L-Carnitine [periplasm] + H+ [periplasm] => L-Carnitine [cytosol] + H+ [cytosol]. L-carnitine outward transport (H+ antiport), encoded by OIDAAP_05692.
- Creatinine [periplasm] + H+ [periplasm] => Creatinine [cytosol] + H+ [cytosol]. Cretinine transport via proton symport  reversible  periplasm, no gene assigned.
- ATP [cytosol] + Crotonobetaine [periplasm] + H2O [cytosol] => ADP [cytosol] + Crotonobetaine [cytosol] + H+ [cytosol] + Phosphate [cytosol]. Crotonobetaine transport via ABC system (periplasm), encoded by OIDAAP_03419 and OIDAAP_03420 and OIDAAP_03421.
- Crotonobetaine [periplasm] + H+ [periplasm] <=> Crotonobetaine [cytosol] + H+ [cytosol]. Cronobetaine outward transport (H+ antiport), encoded by OIDAAP_05692.
- ATP [cytosol] + Copper [periplasm] + H2O [cytosol] => ADP [cytosol] + Copper [cytosol] + H+ [cytosol] + Phosphate [cytosol]. Copper transport via ABC system (periplasm) (EC 3.6.3.4), encoded by OIDAAP_02801 or OIDAAP_04979.
- Hydrogen cyanide [periplasm] + H+ [periplasm] => Hydrogen cyanide [cytosol] + H+ [cytosol]. Cyanate transport via proton symport  periplasm, no gene assigned.
- Carbon monoxide [periplasm] <=> Carbon monoxide [cytosol]. Co transport via diffusion (periplasm to cytosol), spontaneous (no gene).
- D-Alanine [periplasm] + ATP [cytosol] + H2O [cytosol] => ADP [cytosol] + D-Alanine [cytosol] + H+ [cytosol] + Phosphate [cytosol]. D-alanine transport via ABC peptide transporter, encoded by OIDAAP_05494 and OIDAAP_05496 and OIDAAP_05497 and OIDAAP_05499 and OIDAAP_05569.
- 1-deoxy-D-xylulose [periplasm] + H+ [periplasm] => 1-deoxy-D-xylulose [cytosol] + H+ [cytosol]. 1-deoxy-d-xyluose transport, no gene assigned.
- ATP [cytosol] + Ethanesulfonate [periplasm] + H2O [cytosol] => ADP [cytosol] + Ethanesulfonate [cytosol] + H+ [cytosol] + Phosphate [cytosol]. Ethanesulfonate transport via ABC system (periplasm), encoded by OIDAAP_02559 or OIDAAP_03996 or OIDAAP_06052 or (OIDAAP_00516 and OIDAAP_03997) or (OIDAAP_01509 and OIDAAP_06052) or (OIDAAP_01509 and OIDAAP_01510 and OIDAAP_02735) or (OIDAAP_01509 and OIDAAP_01510 and OIDAAP_06052).
- Ethanol [periplasm] <=> Ethanol [cytosol]. Ethanol reversible transport via diffusion (periplasm), spontaneous (no gene).
- ATP [cytosol] + CoA [cytosol] + H+ [periplasm] + Isobutyrate [periplasm] => AMP [cytosol] + H+ [cytosol] + Isobutyryl-CoA [cytosol] + Diphosphate [cytosol]. Fatty-acid--CoA ligase (isobutanoate transport via vectoral Co-A coupling), encoded by OIDAAP_00147.
- ATP [cytosol] + Butyrate (n-C4:0) [periplasm] + CoA [cytosol] + H+ [periplasm] => AMP [cytosol] + Butanoyl-CoA [cytosol] + H+ [cytosol] + Diphosphate [cytosol]. Fatty-acid--CoA ligase (butanoate transport via vectoral Co-A coupling), encoded by OIDAAP_00147.
- 3-Methylbutanoic acid [periplasm] + ATP [cytosol] + CoA [cytosol] + H+ [periplasm] => AMP [cytosol] + H+ [cytosol] + Isovaleryl-CoA [cytosol] + Diphosphate [cytosol]. Fatty-acid--CoA ligase (isovalerate transport via vectoral Co-A coupling), encoded by OIDAAP_00147.
- ATP [cytosol] + CoA [cytosol] + H+ [periplasm] + Pentanoate [periplasm] => AMP [cytosol] + H+ [cytosol] + Diphosphate [cytosol] + Pentanoyl-CoA [cytosol]. Fatty-acid--CoA ligase (pentanoate / valerate transport via vectoral Co-A coupling), encoded by OIDAAP_00147 or OIDAAP_04700 or OIDAAP_05082.
- Formaldehyde [periplasm] <=> Formaldehyde [cytosol]. Formaldehyde transport via diffusion (periplasm), spontaneous (no gene).
- Iron (Fe3+) [periplasm] + GTP [cytosol] + H2O [cytosol] => Iron (Fe3+) [cytosol] + GDP [cytosol] + H+ [cytosol] + Phosphate [cytosol]. Iron (III) transport via ABC system (GTP) (periplasm), encoded by OIDAAP_06373.
- ATP [cytosol] + Enterochelin [cytosol] + H2O [cytosol] => ADP [cytosol] + Enterochelin [periplasm] + H+ [cytosol] + Phosphate [cytosol]. Enterochelin transport2 via ABC system periplasm, encoded by OIDAAP_03191.
- Enterochelin [cytosol] + H+ [periplasm] => Enterochelin [periplasm] + H+ [cytosol]. Enterochelin transport (secretion), encoded by OIDAAP_00944 or OIDAAP_03052.
- Formamide [cytosol] <=> Formamide [periplasm]. Formamide transport, no gene assigned.
- Fructoselysine [periplasm] + H+ [periplasm] => Fructoselysine [cytosol] + H+ [cytosol]. Fructoselysine transport via proton symport (periplasm), no gene assigned.
- D-Fructose [periplasm] + Phosphoenolpyruvate [cytosol] => D-Fructose 6-phosphate [cytosol] + Pyruvate [cytosol]. Fructose transport via PEP:Pyr PTS (f6p generating) (periplasm), encoded by OIDAAP_02598.
- D-Fructose [periplasm] + Phosphoenolpyruvate [cytosol] => D-Fructose 1-phosphate [cytosol] + Pyruvate [cytosol]. D-fructose transport via PEP:Pyr PTS (periplasm), encoded by OIDAAP_01254 or OIDAAP_01255 or (OIDAAP_02598 and OIDAAP_03569).
- ATP [cytosol] + Sn-Glycero-3-phosphocholine [periplasm] + H2O [cytosol] => ADP [cytosol] + Sn-Glycero-3-phosphocholine [cytosol] + H+ [cytosol] + Phosphate [cytosol]. Sn-glycerol-3-phosphocholine transport via ABC system (periplasm), encoded by (OIDAAP_03096 and OIDAAP_03097 and OIDAAP_03099 and OIDAAP_03100) or (OIDAAP_03096 and OIDAAP_03097 and OIDAAP_03099 and OIDAAP_03933).
- ATP [cytosol] + Sn-Glycero-3-phosphoethanolamine [periplasm] + H2O [cytosol] => ADP [cytosol] + Sn-Glycero-3-phosphoethanolamine [cytosol] + H+ [cytosol] + Phosphate [cytosol]. Sn-glycerol-3-phosphoethanolamine transport via ABC system (periplasm), encoded by (OIDAAP_03096 and OIDAAP_03097 and OIDAAP_03099 and OIDAAP_03100) or (OIDAAP_03096 and OIDAAP_03097 and OIDAAP_03099 and OIDAAP_03933).
- ATP [cytosol] + Glycerophosphoglycerol [periplasm] + H2O [cytosol] => ADP [cytosol] + Glycerophosphoglycerol [cytosol] + H+ [cytosol] + Phosphate [cytosol]. Sn-glycerol-3-phosphoglycerol transport via ABC system (periplasm), encoded by (OIDAAP_03096 and OIDAAP_03097 and OIDAAP_03099 and OIDAAP_03100) or (OIDAAP_03096 and OIDAAP_03097 and OIDAAP_03099 and OIDAAP_03933).
- ATP [cytosol] + Sn-Glycero-3-phospho-1-inositol [periplasm] + H2O [cytosol] => ADP [cytosol] + Sn-Glycero-3-phospho-1-inositol [cytosol] + H+ [cytosol] + Phosphate [cytosol]. Sn-glycerol-3-phosphoethanolamine transport via ABC system (periplasm), encoded by (OIDAAP_03096 and OIDAAP_03097 and OIDAAP_03099 and OIDAAP_03100) or (OIDAAP_03096 and OIDAAP_03097 and OIDAAP_03099 and OIDAAP_03933).
- ATP [cytosol] + Glycerophosphoserine [periplasm] + H2O [cytosol] => ADP [cytosol] + Glycerophosphoserine [cytosol] + H+ [cytosol] + Phosphate [cytosol]. Sn-glycerol-3-phosphoserine transport via ABC system (periplasm), encoded by (OIDAAP_03096 and OIDAAP_03097 and OIDAAP_03099 and OIDAAP_03100) or (OIDAAP_03096 and OIDAAP_03097 and OIDAAP_03099 and OIDAAP_03933).
- D-Galacturonate [periplasm] + H+ [periplasm] => D-Galacturonate [cytosol] + H+ [cytosol]. D-galacturonate transport via proton symport, reversible (periplasm), encoded by OIDAAP_04554 and OIDAAP_04555 and OIDAAP_04556.
- ATP [cytosol] + D-Galactose [periplasm] + H2O [cytosol] => ADP [cytosol] + D-Galactose [cytosol] + H+ [cytosol] + Phosphate [cytosol]. D-galactose transport via ABC system (periplasm) (EC 3.6.3.17), encoded by OIDAAP_02170 or (OIDAAP_00317 and OIDAAP_01051) or (OIDAAP_00317 and OIDAAP_02171) or (OIDAAP_00317 and OIDAAP_03213) or (OIDAAP_02171 and OIDAAP_03213).
- D-Galactose [periplasm] + H+ [periplasm] => D-Galactose [cytosol] + H+ [cytosol]. D-galactose transport in via proton symport (periplasm), encoded by OIDAAP_00627.
- Gallic acid [periplasm] + H+ [periplasm] => Gallic acid [cytosol] + H+ [cytosol]. GAproton symport transport, no gene assigned.
- D-Glucuronate [periplasm] + H+ [periplasm] => D-Glucuronate [cytosol] + H+ [cytosol]. D-glucuronate transport via proton symport, reversible (periplasm), encoded by OIDAAP_04554 and OIDAAP_04555 and OIDAAP_04556.
- ATP [cytosol] + D-Glucose [periplasm] + H2O [cytosol] => ADP [cytosol] + D-Glucose [cytosol] + H+ [cytosol] + Phosphate [cytosol]. D-glucose transport via ABC system (periplasm) (EC 3.6.3.17), encoded by OIDAAP_02170 or OIDAAP_03933.
- D-Glucose [periplasm] + Phosphoenolpyruvate [cytosol] => D-Glucose 6-phosphate [cytosol] + Pyruvate [cytosol]. D-glucose transport via PEP:Pyr PTS (periplasm), encoded by OIDAAP_02598.
- D-Glucose [periplasm] + H+ [periplasm] => D-Glucose [cytosol] + H+ [cytosol]. D-glucose transport in via proton symport (periplasm), encoded by OIDAAP_00627.
- ATP [cytosol] + L-Glutamine [periplasm] + H2O [cytosol] => ADP [cytosol] + L-Glutamine [cytosol] + H+ [cytosol] + Phosphate [cytosol]. L-glutamine transport via ABC system (periplasm) (EC 3.6.3.21), encoded by (OIDAAP_01726 and OIDAAP_04224) or (OIDAAP_02833 and OIDAAP_04085 and OIDAAP_04224) or (OIDAAP_03841 and OIDAAP_04205 and OIDAAP_04291).
- 4-Aminobutanoate [cytosol] + L-Glutamate [periplasm] <=> 4-Aminobutanoate [periplasm] + L-Glutamate [cytosol]. 4-aminobutyrate/glutamate antiport (periplasm), no gene assigned.
- Glutarate [periplasm] + H+ [periplasm] => Glutarate [cytosol] + H+ [cytosol]. Glutarate reversible transport via symport  periplasm, encoded by OIDAAP_01987.
- ATP [cytosol] + L-Glutamate [periplasm] + H2O [cytosol] => ADP [cytosol] + L-Glutamate [cytosol] + H+ [cytosol] + Phosphate [cytosol]. L-glutamate transport via ABC system (periplasm) (EC 3.6.3.21), encoded by OIDAAP_02833 or OIDAAP_04224 or (OIDAAP_01632 and OIDAAP_04224) or (OIDAAP_01268 and OIDAAP_01270 and OIDAAP_05611) or (OIDAAP_01632 and OIDAAP_02845 and OIDAAP_04224) or (OIDAAP_01633 and OIDAAP_06299 and OIDAAP_06302 and OIDAAP_06304).
- L-Glutamate [periplasm] + H+ [periplasm] => L-Glutamate [cytosol] + H+ [cytosol]. L-glutamate transport via proton symport, reversible (periplasm), encoded by OIDAAP_02016 and OIDAAP_02017 and OIDAAP_04204.
- L-Glutamate [periplasm] + Sodium [periplasm] => L-Glutamate [cytosol] + Sodium [cytosol]. Na+/glutamate symport (periplasm), encoded by OIDAAP_02016 and OIDAAP_02017 and OIDAAP_04204.
- ATP [cytosol] + Glycerol 2-phosphate [periplasm] + H2O [cytosol] => ADP [cytosol] + Glycerol 2-phosphate [cytosol] + H+ [cytosol] + Phosphate [cytosol]. Sn-Glycerol 2-phosphate transport via ABC system (periplasm), encoded by OIDAAP_03096 and OIDAAP_03097 and OIDAAP_03099 and OIDAAP_03100.
- ATP [cytosol] + Glycerol 3-phosphate [periplasm] + H2O [cytosol] => ADP [cytosol] + Glycerol 3-phosphate [cytosol] + H+ [cytosol] + Phosphate [cytosol]. Sn-Glycerol 3-phosphate transport via ABC system (periplasm) (EC 3.6.3.20), encoded by (OIDAAP_03096 and OIDAAP_03097 and OIDAAP_03099 and OIDAAP_03100) or (OIDAAP_03096 and OIDAAP_03097 and OIDAAP_03099 and OIDAAP_03933).
- Glycerol [cytosol] <=> Glycerol [periplasm]. Glycerol transport via channel (periplasm), spontaneous (no gene).
- Glycine [cytosol] <=> Glycine [periplasm]. Glycine transport via facillitated diffusion, no gene assigned.
- Guanosine [cytosol] + H+ [periplasm] => Guanosine [periplasm] + H+ [cytosol]. Guanosine transport out via proton antiport (periplasm), encoded by OIDAAP_05297.
- H2O [periplasm] <=> H2O [cytosol]. H2O transport via diffusion (periplasm), encoded by OIDAAP_01812 (can also be spontaneous).
- Hydrogen [periplasm] <=> Hydrogen [cytosol]. Hydrogen transport diffusion (periplasm), spontaneous (no gene).
- 3 Hydroxy 4 acetylthiobutanoic acid [periplasm] <=> 3 Hydroxy 4 acetylthiobutanoic acid [cytosol]. S 3 Hydroxyacetylthio acid transport diffusion C40   periplasm, no gene assigned.
- Mercury charged 2 [periplasm] => Mercury charged 2 [cytosol]. Mercury  Hg2  transport via diffusion  periplasm to cytoplasm, no gene assigned.
- ATP [cytosol] + H2O [cytosol] + L-Histidine [periplasm] => ADP [cytosol] + H+ [cytosol] + L-Histidine [cytosol] + Phosphate [cytosol]. L-histidine transport via ABC system (periplasm) (EC 3.6.3.21), encoded by (OIDAAP_01594 and OIDAAP_01595) or (OIDAAP_01594 and OIDAAP_01626) or (OIDAAP_01595 and OIDAAP_01625) or (OIDAAP_01633 and OIDAAP_06299 and OIDAAP_06302 and OIDAAP_06304) or (OIDAAP_01849 and OIDAAP_03730 and OIDAAP_03731 and OIDAAP_03732 and OIDAAP_03733).
- ATP [cytosol] + H2O [cytosol] + Potassium [periplasm] => ADP [cytosol] + H+ [periplasm] + Potassium [cytosol] + Phosphate [cytosol]. H+/K+ gastric/non-gastric P-ATPase and ABC ATPase (periplasm) (EC 3.6.3.10, 3.6.3.12), encoded by OIDAAP_06210 and OIDAAP_06211 and OIDAAP_06212.
- H+ [periplasm] + L-Homoserine [cytosol] => H+ [cytosol] + L-Homoserine [periplasm]. L-homoserineserine efflux via proton symport, encoded by OIDAAP_05060.
- Isocitrate [periplasm] + Sodium [periplasm] => Isocitrate [cytosol] + Sodium [cytosol]. Citrate transport via sodium symport  periplasm, encoded by OIDAAP_00420 and OIDAAP_06220.
- Isocitrate [periplasm] => Isocitrate [cytosol]. Isocitrate transport periplasm, encoded by OIDAAP_03546 and OIDAAP_03853 and OIDAAP_06220.
- ATP [cytosol] + H2O [cytosol] + L-Isoleucine [periplasm] => ADP [cytosol] + H+ [cytosol] + L-Isoleucine [cytosol] + Phosphate [cytosol]. L-isoleucine transport via ABC system (periplasm), encoded by (OIDAAP_01633 and OIDAAP_06299 and OIDAAP_06302 and OIDAAP_06304) or (OIDAAP_03820 and OIDAAP_04477 and OIDAAP_05497 and OIDAAP_05498) or (OIDAAP_01641 and OIDAAP_01643 and OIDAAP_01644 and OIDAAP_01645 and OIDAAP_05567) or (OIDAAP_03820 and OIDAAP_04477 and OIDAAP_05497 and OIDAAP_05498 and OIDAAP_05499) or (OIDAAP_04477 and OIDAAP_05182 and OIDAAP_05497 and OIDAAP_05498 and OIDAAP_05499) or (OIDAAP_04477 and OIDAAP_05496 and OIDAAP_05497 and OIDAAP_05498 and OIDAAP_05499) or (OIDAAP_05494 and OIDAAP_05496 and OIDAAP_05497 and OIDAAP_05499 and OIDAAP_05569).
- H+ [periplasm] + Indole [periplasm] => H+ [cytosol] + Indole [cytosol]. Indole transport via proton symport, irreversible (periplasm), encoded by OIDAAP_03531 or (OIDAAP_03531 and OIDAAP_03532) or (OIDAAP_03531 and OIDAAP_06090) or (OIDAAP_03531 and OIDAAP_03532 and OIDAAP_06090).
- H+ [periplasm] + Inosine [cytosol] => H+ [cytosol] + Inosine [periplasm]. Inosine transport out via proton antiport (perisplasm), encoded by OIDAAP_05297.
- ATP [cytosol] + H2O [cytosol] + Isethionic acid [periplasm] => ADP [cytosol] + H+ [cytosol] + Isethionic acid [cytosol] + Phosphate [cytosol]. Isethionate transport via ABC system (periplasm), encoded by OIDAAP_02559 or OIDAAP_03996 or OIDAAP_06052 or (OIDAAP_00516 and OIDAAP_03997) or (OIDAAP_01509 and OIDAAP_06052) or (OIDAAP_00516 and OIDAAP_03150 and OIDAAP_03997) or (OIDAAP_01509 and OIDAAP_01510 and OIDAAP_02735) or (OIDAAP_01509 and OIDAAP_01510 and OIDAAP_06052).
- ATP [cytosol] + H2O [cytosol] + KDO(2)-lipid IV(A) [cytosol] => ADP [cytosol] + H+ [cytosol] + KDO(2)-lipid IV(A) [periplasm] + Phosphate [cytosol]. KDO(2)-lipid IV A transport via ABC system (periplasm), encoded by OIDAAP_03796.
- H+ [periplasm] + Lactose [cytosol] => H+ [cytosol] + Lactose [periplasm]. Lactose transport via proton aniport (periplasm), encoded by OIDAAP_01856 or OIDAAP_02023 or OIDAAP_05133 or OIDAAP_06324.
- L-Cysteate [periplasm] + ATP [cytosol] + H2O [cytosol] => L-Cysteate [cytosol] + ADP [cytosol] + H+ [cytosol] + Phosphate [cytosol]. L-cysteate transport via ABC system (periplasm), encoded by OIDAAP_02559 or OIDAAP_03996.
- ATP [cytosol] + H2O [cytosol] + Maltohexaose [periplasm] => ADP [cytosol] + H+ [cytosol] + Maltohexaose [cytosol] + Phosphate [cytosol]. Maltohexaose transport via ABC system (periplasm), encoded by (OIDAAP_00950 and OIDAAP_06001) or (OIDAAP_05970 and OIDAAP_06001).
- ATP [cytosol] + H2O [cytosol] + Maltose [periplasm] => ADP [cytosol] + H+ [cytosol] + Maltose [cytosol] + Phosphate [cytosol]. Maltose transport via ABC system (periplasm) (EC 3.6.3.19), encoded by (OIDAAP_00950 and OIDAAP_06001) or (OIDAAP_05970 and OIDAAP_06001).
- Maltose [periplasm] + Phosphoenolpyruvate [cytosol] => Maltose 6'-phosphate [cytosol] + Pyruvate [cytosol]. Maltose transport via PEP:Pyr PTS (periplasm), encoded by OIDAAP_02598.
- D-Mannose [periplasm] + Phosphoenolpyruvate [cytosol] => D-Mannose 6-phosphate [cytosol] + Pyruvate [cytosol]. D-mannose transport via PEP:Pyr PTS (periplasm), encoded by OIDAAP_02598.
- H+ [periplasm] + Melibiose [cytosol] => H+ [cytosol] + Melibiose [periplasm]. Melibiose transport in via antiport (periplasm), encoded by OIDAAP_01856 or OIDAAP_02023 or OIDAAP_05133 or OIDAAP_06324.
- Methanol [periplasm] <=> Methanol [cytosol]. Methanol reversible transport via diffusion (periplasm), spontaneous (no gene).
- H+ [periplasm] + Manganese [periplasm] => H+ [cytosol] + Manganese [cytosol]. Manganese (Mn+2) transport in via proton symport (periplasm), encoded by OIDAAP_04366 and OIDAAP_04368.
- ATP [cytosol] + H2O [cytosol] + Methanesulfonate [periplasm] => ADP [cytosol] + H+ [cytosol] + Methanesulfonate [cytosol] + Phosphate [cytosol]. Methanesulfonate transport via ABC system (periplasm), encoded by OIDAAP_02559 or OIDAAP_03996 or OIDAAP_06052 or (OIDAAP_00516 and OIDAAP_03997) or (OIDAAP_01509 and OIDAAP_06052) or (OIDAAP_01509 and OIDAAP_01510 and OIDAAP_02735) or (OIDAAP_01509 and OIDAAP_01510 and OIDAAP_06052).
- M-Xylene [periplasm] <=> M-Xylene [cytosol]. Passive diffusion, no gene assigned.
- H+ [periplasm] + Nicotinate [periplasm] => H+ [cytosol] + Nicotinate [cytosol]. Nicotinic acid transport via proton symport  periplasm, encoded by OIDAAP_01058.
- H+ [periplasm] + Potassium [periplasm] + Nickel [cytosol] => H+ [cytosol] + Potassium [cytosol] + Nickel [periplasm]. Nickel transport out via antiport (periplasm), encoded by (OIDAAP_00706 and OIDAAP_03501) or (OIDAAP_01271 and OIDAAP_03790).
- ATP [cytosol] + H2O [cytosol] + Nitrate [periplasm] => ADP [cytosol] + H+ [cytosol] + Nitrate [cytosol] + Phosphate [cytosol]. Nitrate transport via ABC system (periplasm) (EC 3.6.3.26), encoded by OIDAAP_02733 or (OIDAAP_00515 and OIDAAP_02559) or (OIDAAP_02093 and OIDAAP_02094 and OIDAAP_02097) or (OIDAAP_02093 and OIDAAP_02094 and OIDAAP_02562) or (OIDAAP_02093 and OIDAAP_02097 and OIDAAP_02560) or (OIDAAP_02093 and OIDAAP_02560 and OIDAAP_02562) or (OIDAAP_02093 and OIDAAP_02094 and OIDAAP_02097 and OIDAAP_02559) or (OIDAAP_02093 and OIDAAP_02094 and OIDAAP_02559 and OIDAAP_02562) or (OIDAAP_02093 and OIDAAP_02097 and OIDAAP_02559 and OIDAAP_02560) or (OIDAAP_02093 and OIDAAP_02559 and OIDAAP_02560 and OIDAAP_02562).

Subsystem: Transport, Inner Membrane